Pathway: O-Antigen nucleotide sugar biosynthesis - Bacillus velezensis AS43.3
KEGG pathway bamp00541
Organism: Bacillus velezensis AS43.3 (Prokaryotes > Bacteria > Bacilli > Bacillus)
Projected from a reference pathway through KEGG orthologs, so not all of it need apply to this organism.
Class: Metabolism > Glycan biosynthesis and metabolism

The O-antigen is a repetitive glycan polymer with a repeat unit of two to six sugar residues, and comprises the outermost and immunogenic domain of the lipopolysaccharide (map00540). Most of the sugar residues are derived from nucleotide sugars and the genes for their biosynthesis seem to be well conserved among Gram-negative bacterial species. They include UDP-sugars synthesized from Glc-1P via UDP-Glc or from GlcNAc-1P via UDP-GlcNAc, GDP-sugars synthesized from Fru-6P via GDP-Man, and dTDP-sugars and CDP-sugars synthesized from Glc-1P via dTDP-Glc and CDP-Glc, respectively. CMP-sugars are also synthesized from UDP-GlcNAc. The O-antigen nucleotide sugar biosynthesis genes often form gene clusters with glycosyltransferase genes and other processing genes such as for translocation and polymerization.

dTDP-L-Rha biosynthesis, Glc-1P => dTDP-L-Rha (module M00793, complete in this genome):
1) D-Glucose 1-phosphate => dTDP-glucose. dTTP + D-Glucose 1-phosphate <=> Diphosphate + dTDP-glucose (R02328, EC 2.7.7.24). Catalysed by glucose-1-phosphate thymidylyltransferase: B938_17980.
2) dTDP-glucose => dTDP-4-oxo-6-deoxy-D-glucose. dTDP-glucose <=> dTDP-4-oxo-6-deoxy-D-glucose + H2O (R06513, EC 4.2.1.46). Catalysed by dTDP-glucose 4,6-dehydratase: B938_17975.
3) dTDP-4-oxo-6-deoxy-D-glucose <=> dTDP-4-dehydro-beta-L-rhamnose (R06514, EC 5.1.3.13). Catalysed by dTDP-4-dehydrorhamnose 3,5-epimerase: B938_17965.
4) dTDP-4-dehydro-beta-L-rhamnose => dTDP-L-rhamnose. dTDP-L-rhamnose + NADP+ <=> dTDP-4-dehydro-beta-L-rhamnose + NADPH + H+ (R02777, EC 1.1.1.133). Catalysed by dTDP-4-dehydrorhamnose reductase: B938_17970.

Further reactions:
- UDP-glucose => UDP-glucuronate. UDP-glucose + H2O + 2 NAD+ <=> UDP-glucuronate + 2 NADH + 2 H+ (R00286, EC 1.1.1.22). Catalysed by UDPglucose 6-dehydrogenase: B938_16805, B938_17150.
- D-Glucose 1-phosphate <=> CDP-glucose. CTP + D-Glucose 1-phosphate <=> Diphosphate + CDP-glucose (R00956, EC 2.7.7.33). Catalysed by glucose-1-phosphate cytidylyltransferase: B938_03565.
- UDP-N-acetyl-alpha-D-glucosamine => UDP-N-acetyl-2-amino-2-deoxy-D-glucuronate. UDP-N-acetyl-alpha-D-glucosamine + 2 NAD+ + H2O <=> UDP-N-acetyl-2-amino-2-deoxy-D-glucuronate + 2 NADH + 2 H+ (R00421, EC 1.1.1.136). Catalysed by UDP-N-acetyl-D-glucosamine dehydrogenase: B938_16005.
- dTDP-4-amino-4,6-dideoxy-D-galactose => dTDP-4-acetamido-4,6-dideoxy-alpha-D-galactose. Acetyl-CoA + dTDP-4-amino-4,6-dideoxy-D-galactose <=> CoA + dTDP-4-acetamido-4,6-dideoxy-alpha-D-galactose (R10142, EC 2.3.1.210). Catalysed by dTDP-4-amino-4,6-dideoxy-D-galactose acyltransferase: B938_18000.
- UDP-N-acetyl-alpha-D-glucosamine <=> UDP-N-acetyl-D-mannosamine (R00420, EC 5.1.3.14). Catalysed by UDP-N-acetylglucosamine 2-epimerase (non-hydrolysing): B938_16845.
- D-Glucose 1-phosphate <=> UDP-glucose. UTP + D-Glucose 1-phosphate <=> Diphosphate + UDP-glucose (R00289, EC 2.7.7.9). Catalysed by UTP--glucose-1-phosphate uridylyltransferase: B938_09470, B938_16850.
- N-Acetyl-alpha-D-glucosamine 1-phosphate => UDP-N-acetyl-alpha-D-glucosamine. UTP + N-Acetyl-alpha-D-glucosamine 1-phosphate <=> Diphosphate + UDP-N-acetyl-alpha-D-glucosamine (R00416, EC 2.7.7.23). Catalysed by bifunctional UDP-N-acetylglucosamine pyrophosphorylase / glucosamine-1-phosphate N-acetyltransferase: glmU (B938_00260).

Compounds on the reference map, across all species:
UDP-glucose; UDP-N-acetyl-alpha-D-glucosamine; UDP-alpha-D-galactose; D-Fructose 6-phosphate; GDP-mannose; D-Glucose 1-phosphate; CMP-N-acetylneuraminate; UDP-glucuronate; UDP-N-acetyl-D-galactosamine; N-Acetylneuraminate; D-Mannose 6-phosphate; GDP-L-fucose; CDP-glucose; UDP-D-galacturonate; D-Mannose 1-phosphate; N-Acetyl-D-mannosamine; dTDP-4-dehydro-beta-L-rhamnose; dTDP-glucose; UDP-N-acetyl-D-mannosamine; CDP-4-dehydro-6-deoxy-D-glucose; GDP-4-dehydro-6-deoxy-D-mannose; CDP-abequose; UDP-L-iduronate; GDP-6-deoxy-D-talose; GDP-6-deoxy-D-mannose; dTDP-6-deoxy-beta-L-talose; dTDP-L-rhamnose; CDP-3,6-dideoxy-D-glucose; CDP-3,6-dideoxy-D-mannose; UDP-alpha-D-galactofuranose; dTDP-4-amino-4,6-dideoxy-D-glucose; CDP-4-dehydro-3,6-dideoxy-D-glucose; dTDP-4-amino-4,6-dideoxy-D-galactose; N-Acetyl-alpha-D-glucosamine 1-phosphate; UDP-N-acetyl-2-amino-2-deoxy-D-glucuronate; UDP-2-acetamido-4-dehydro-2,6-dideoxyglucose; UDP-2-acetamido-4-amino-2,4,6-trideoxy-alpha-D-glucose; dTDP-4-acetamido-4,6-dideoxy-D-glucose; UDP-N-acetyl-D-mannosaminouronate; dTDP-D-fucose; dTDP-4-oxo-6-deoxy-D-glucose; dTDP-3-oxo-6-deoxy-D-glucose; dTDP-3-amino-3,6-dideoxy-D-glucose; UDP-N-acetyl-D-galactosaminuronic acid; CDP-4-dehydro-3,6-dideoxy-D-glucose epimer; CDP-ascarylose; UDP-2,3-diacetamido-2,3-dideoxy-alpha-D-glucuronate; UDP-2,3-diacetamido-2,3-dideoxy-alpha-D-mannuronate; UDP-2-acetamido-2,6-dideoxy-beta-L-arabino-hexos-4-ulose; dTDP-3-amino-3,6-dideoxy-alpha-D-galactopyranose; dTDP-3-dehydro-6-deoxy-alpha-D-galactopyranose; UDP-4-amino-4,6-dideoxy-N-acetyl-beta-L-altrosamine; UDP-2,4-bis(acetamido)-2,4,6-trideoxy-beta-L-altropyranose; 2,4-Bis(acetamido)-2,4,6-trideoxy-beta-L-altropyranose; Pseudaminic acid; CMP-pseudaminic acid; dTDP-3-acetamido-3,6-dideoxy-alpha-D-galactopyranose; UDP-2-acetamido-3-amino-2,3-dideoxy-alpha-D-glucuronate; UDP-2-acetamido-2-deoxy-alpha-D-ribo-hex-3-uluronate; dTDP-4-acetamido-4,6-dideoxy-alpha-D-galactose; GDP-4-dehydro-3,6-dideoxy-alpha-D-mannose; GDP-beta-L-colitose; GDP-4-amino-4,6-dideoxy-alpha-D-mannose; GDP-4-acetamido-4,6-dideoxy-alpha-D-mannose; dTDP-alpha-D-fucofuranose; UDP-2-acetamido-2,6-dideoxy-beta-L-talose; UDP-2-acetamido-2,6-dideoxy-beta-L-lyxo-4-hexulose; UDP-N-acetyl-beta-L-fucosamine; UDP-2-acetamido-2-deoxy-alpha-D-galacturonamide; UDP-2,3-dideoxy-2-acetamido-3-acetamidino-alpha-D-mannuronic acid; UDP-2-acetamido-4-(D-alanylamino)-2,4,6-trideoxy-alpha-D-glucopyranose; UDP-2-acetamido-4-(D-alanylamino)-2,4,6-trideoxy-alpha-D-mannopyranose; 2-Acetamido-4-(D-alanylamino)-2,4,6-trideoxy-D-mannopyranose; 5-N-Acetyl-7-N-(D-alanyl)-legionaminic acid; CMP-5-N-acetyl-7-N-(D-alanyl)-legionaminic acid; UDP-2,4-diacetamido-2,4,6-trideoxy-beta-L-idose; UDP-2,4-diacetamido-2,4,6-trideoxy-beta-L-gulose; 2,4-Diacetamido-2,4,6-trideoxy-beta-L-gulose; 5,7-Diacetamido-3,5,7,9-tetradeoxy-L-glycero-D-galacto-non-2-ulosonic acid; CMP-5,7-diacetamido-3,5,7,9-tetradeoxy-L-glycero-D-galacto-non-2-ulosonic acid; dTDP-3-acetamido-3,6-dideoxy-alpha-D-glucose; UDP-2-acetamido-2,6-dideoxy-beta-L-mannose; UDP-2-acetamido-2,6-dideoxy-beta-L-glucose; UDP-2-acetamido-2,6-dideoxy-alpha-D-galactose; UDP-2-acetamido-2,6-dideoxy-alpha-D-glucose; UDP-2,6-dideoxy-2-acetamidino-beta-L-galactose; UDP-4-amino-4,6-dideoxy-N-acetyl-beta-L-idosamine; GDP-N-formyl-alpha-D-perosamine; UDP-2-acetamido-4-amino-2,4,6-trideoxy-D-galactose; UDP-2-acetamido-2-deoxy-L-altruronic acid

Modules complete in this genome:
- dTDP-L-Rha biosynthesis, Glc-1P => dTDP-L-Rha (M00793)

Related pathways:
- Amino sugar and nucleotide sugar metabolism
